HepG2 (SysBioChalmers/EnzymeConstrained_humanModels): Nicotinate and nicotinamide metabolism
Organism: an organism or community that the file does not name
35 reactions and 49 genes.

- isocitrate + NADP+ → AKG + CO2 + H+ + NADPH in the peroxisome. HMR_0712 (EC 1.1.1.42), encoded by IDH1 or IDH2.
- 2 ferricytochrome B5 + H+ + NADH ⇌ 2 ferrocytochrome B5 + NAD+ in the cytosol. HMR_3992 (EC 1.6.2.2), encoded by CYB5R4 or CYB5R3 or CYB5R1 or CYB5R2 or CYB5RL.
- 3-hydroxyanthranilate + O2 → 2-amino-3-carboxymuconate semialdehyde in the cytosol. HMR_4228 (EC 1.13.11.6), encoded by HAAO.
- H2O + NAD+ → AMP + H+ + nicotinamide D-ribonucleotide in the cytosol. HMR_4263 (EC 3.6.1.22), encoded by NUDT12.
- H+ + H2O + nicotinamide D-ribonucleotide → NH3 + nicotinate ribonucleotide in the cytosol. HMR_4259 (EC 3.5.1.42), no gene assigned.
- H2O + nicotinate ribonucleotide → nicotinate D-ribonucleoside + Pi in the cytosol. HMR_4252 (EC 3.1.3.5), encoded by ACPP or NT5C2 or NT5C1A or NT5C3A or NT5C or NT5E or NT5C3B or RBAK or NT5C1B or NT5M.
- ATP + nicotinate D-ribonucleoside → ADP + nicotinate ribonucleotide in the cytosol. HMR_4253, no gene assigned.
- H+ + nicotinate + PRPP ⇌ nicotinate ribonucleotide + PPi in the cytosol. HMR_4254 (EC 2.4.2.11), encoded by NAPRT.
- ATP + nicotinate ribonucleotide ⇌ deamido-NAD + PPi in the cytosol. HMR_4257 (EC 2.7.7.1, 2.7.7.18), encoded by NMNAT2 or NMNAT3 or NMNAT1.
- deamido-NAD + H2O → AMP + nicotinate ribonucleotide in the cytosol. HMR_4255 (EC 3.6.1.22, 3.6.1.9), encoded by NUDT12 or ENPP3 or ENPP1.
- ATP + deamido-NAD + glutamine + H2O → AMP + glutamate + NAD+ + PPi in the cytosol. HMR_4260 (EC 6.3.5.1), encoded by NADSYN1.
- ATP + deamido-NAD + NH3 → AMP + NAD+ + PPi in the cytosol. HMR_4261 (EC 6.3.5.1), encoded by NADSYN1.
- nicotinate D-ribonucleoside + Pi → H+ + nicotinate + ribose-1-phosphate in the cytosol. HMR_4662 (EC 2.4.2.1), encoded by PNP.
- H+ + nicotinamide + ribose-1-phosphate ⇌ nicotinamide ribonucleoside + Pi in the cytosol. HMR_8791 (EC 2.4.2.1), encoded by PNP.
- ATP + nicotinamide ribonucleoside → ADP + H+ + nicotinamide D-ribonucleotide in the cytosol. HMR_4265 (EC 2.7.1.22), encoded by NMRK2 or NMRK1.
- nicotinamide D-ribonucleotide + PPi ⇌ nicotinamide + PRPP in the cytosol. HMR_4262 (EC 2.4.2.12), encoded by NAMPT.
- H+ + nicotinamide + SAM → 1-methylnicotinamide + SAH in the cytosol. HMR_7676 (EC 2.1.1.1), encoded by NNMT.
- 1-methylnicotinamide + H2O + O2 → H+ + H2O2 + N1-methyl-4-pyridone-5-carboxamide in the cytosol. HMR_7677 (EC 1.2.3.1), encoded by AOX1.
- 1-methylnicotinamide + H2O + O2 → H+ + H2O2 + N1-methyl-2-pyridone-5-carboxamide in the cytosol. HMR_7678 (EC 1.2.3.1), encoded by AOX1.
- H+ + PRPP + quinolinate → CO2 + nicotinate ribonucleotide + PPi in the cytosol. HMR_4251 (EC 2.4.2.19), encoded by QPRT.
- H+ + H2O + nicotinamide D-ribonucleotide → nicotinamide ribonucleoside + Pi in the cytosol. HMR_4264 (EC 3.1.3.5), encoded by ACPP or NT5C2 or NT5C1A or NT5C3A or NT5C or NT5E or NT5C3B or NT5C1B or NT5M.
- ATP + H+ + nicotinamide D-ribonucleotide → NAD+ + PPi in the mitochondria. HMR_4267 (EC 2.7.7.1), encoded by NMNAT2 or NMNAT3 or NMNAT1.
- ATP + NAD+ → ADP + NADP+ in the mitochondria. HMR_4268 (EC 2.7.1.23), encoded by NADK or NADK2.
- ATP + NAD+ → ADP + NADP+ in the cytosol. HMR_4269 (EC 2.7.1.23), encoded by NADK or NADK2.
- H2O + NADP+ → NAD+ + Pi in the cytosol. HMR_4270 (EC 3.1.3.2), encoded by ACPP or ACP5 or ACP4 or ACP1 or PXYLP1 or ACP6 or ACP7 or LOC101060704.
- ATP + nicotinate ribonucleotide ⇌ deamido-NAD + PPi in the nucleus. HMR_4276 (EC 2.7.7.1), encoded by NMNAT1.
- ATP + deamido-NAD + NH3 → AMP + NAD+ + PPi in the nucleus. HMR_4278 (EC 6.3.5.1), encoded by NADSYN1.
- ATP + NAD+ → ADP + NADP+ in the nucleus. HMR_4279 (EC 2.7.1.23), encoded by NADK or NADK2.
- H2O + NAD+ → ADP-ribose + H+ + nicotinamide in the extracellular. HMR_7142 (EC 3.2.2.5), encoded by CD38 or BST1.
- H2O + NAD+ → ADP-ribose + H+ + nicotinamide in the cytosol. HMR_7143 (EC 3.2.2.5), encoded by CD38 or BST1.
- [protein]-L-arginine + NAD+ → [protein]-omega-N-(ADP-D-ribosyl)-L-arginine + H+ + nicotinamide in the cytosol. HMR_7623 (EC 2.4.2.31), encoded by SIRT6 or ART4 or ART1 or ART3 or ART5.
- [protein]-L-arginine + NAD+ → N(omega)-(ADP-D-ribosyl)-L-arginine + nicotinamide in the cytosol. HMR_7625 (EC 2.4.2.31), encoded by SIRT6 or ART4 or ART1 or ART3 or ART5.
- H2O + NADP+ → ADP-ribose-2-phosphate + H+ + nicotinamide in the cytosol. HMR_7627 (EC 3.2.2.5), encoded by CD38 or BST1.
- H2O + NADP+ → ADP-ribose-2-phosphate + H+ + nicotinamide in the extracellular. HMR_8788 (EC 3.2.2.5), encoded by CD38 or BST1.
- ATP + H+ + nicotinamide D-ribonucleotide → NAD+ + PPi in the nucleus. HMR_8790 (EC 2.7.7.1), encoded by NMNAT1.